Metabolic pathways - Streptomyces spectabilis (part 10 of 10)
KEGG pathway sspb01100
Organism: Streptomyces spectabilis (Prokaryotes > Bacteria > Actinomycetota > Streptomyces)
Derived from the reference map by orthology, which does not show that the pathway is active here.

Further reactions
Deoxyuridine <=> Uracil. Deoxyuridine + Orthophosphate <=> Uracil + 2-Deoxy-D-ribose 1-phosphate (R02484, EC 2.4.2.3, 2.4.2.4, 2.4.2.1). Catalysed by uridine phosphorylase: CP982_09690; thymidine phosphorylase: CP982_26300; purine-nucleoside phosphorylase: CP982_26420.
beta-D-Fructose 6-phosphate <=> alpha-D-Glucose 6-phosphate. alpha-D-Glucose 6-phosphate <=> beta-D-Fructose 6-phosphate (R02740, EC 5.3.1.9). Catalysed by glucose-6-phosphate isomerase: CP982_11360, CP982_38650.
2-Deoxy-D-ribose 5-phosphate <=> D-Glyceraldehyde 3-phosphate. 2-Deoxy-D-ribose 5-phosphate <=> D-Glyceraldehyde 3-phosphate + Acetaldehyde (R01066, EC 4.1.2.4). Catalysed by deoxyribose-phosphate aldolase: deoC (CP982_26395).
2-Deoxy-D-ribose 5-phosphate <=> Deoxyribose. 2-Deoxy-D-ribose 5-phosphate + ADP <=> Deoxyribose + ATP (R02750, EC 2.7.1.15). Catalysed by ribokinase: rbsK, CP982_16360.
3-Oxoacyl-[acyl-carrier protein] <=> (3R)-3-Hydroxyacyl-[acyl-carrier protein]. (3R)-3-Hydroxyacyl-[acyl-carrier protein] + NADP+ <=> 3-Oxoacyl-[acyl-carrier protein] + NADPH + H+ (R02767, EC 1.1.1.100). Catalysed by 3-oxoacyl-[acyl-carrier protein] reductase: CP982_03355, CP982_04675, CP982_05340, CP982_06960, CP982_08000, fabG, CP982_10860, CP982_11165, CP982_22535, CP982_24340, CP982_30075, CP982_30480, CP982_32365, CP982_32715.
UDP-N-acetylmuramoyl-L-alanine <=> UDP-N-acetylmuramoyl-L-alanyl-D-glutamate. ATP + UDP-N-acetylmuramoyl-L-alanine + D-Glutamate <=> ADP + Orthophosphate + UDP-N-acetylmuramoyl-L-alanyl-D-glutamate (R02783, EC 6.3.2.9). Catalysed by UDP-N-acetylmuramoylalanine--D-glutamate ligase: CP982_12240.
UDP-N-acetylmuramoyl-L-alanyl-gamma-D-glutamyl-L-lysine <=> UDPMurNAc(oyl-L-Ala-D-gamma-Glu-L-Lys-D-Ala-D-Ala). ATP + UDP-N-acetylmuramoyl-L-alanyl-gamma-D-glutamyl-L-lysine + D-Alanyl-D-alanine <=> ADP + Orthophosphate + UDPMurNAc(oyl-L-Ala-D-gamma-Glu-L-Lys-D-Ala-D-Ala) (R04573, EC 6.3.2.10). Catalysed by UDP-N-acetylmuramoyl-tripeptide--D-alanyl-D-alanine ligase: CP982_12250.
UDPMurNAc(oyl-L-Ala-D-gamma-Glu-L-Lys-D-Ala-D-Ala) <=> MurAc(oyl-L-Ala-D-gamma-Glu-L-Lys-D-Ala-D-Ala)-diphospho-undecaprenol. UDPMurNAc(oyl-L-Ala-D-gamma-Glu-L-Lys-D-Ala-D-Ala) + di-trans,poly-cis-Undecaprenyl phosphate <=> UMP + MurAc(oyl-L-Ala-D-gamma-Glu-L-Lys-D-Ala-D-Ala)-diphospho-undecaprenol (R05629, EC 2.7.8.13). Catalysed by phospho-N-acetylmuramoyl-pentapeptide-transferase: CP982_12245.
MurAc(oyl-L-Ala-D-gamma-Glu-L-Lys-D-Ala-D-Ala)-diphospho-undecaprenol <=> Undecaprenyl-diphospho-N-acetylmuramoyl-(N-acetylglucosamine)-L-alanyl-gamma-D-glutamyl-L-lysyl-D-alanyl-D-alanine. MurAc(oyl-L-Ala-D-gamma-Glu-L-Lys-D-Ala-D-Ala)-diphospho-undecaprenol + UDP-N-acetyl-alpha-D-glucosamine <=> Undecaprenyl-diphospho-N-acetylmuramoyl-(N-acetylglucosamine)-L-alanyl-gamma-D-glutamyl-L-lysyl-D-alanyl-D-alanine + UDP (R05662, EC 2.4.1.227). Catalysed by UDP-N-acetylglucosamine--N-acetylmuramyl-(pentapeptide) pyrophosphoryl-undecaprenol N-acetylglucosamine transferase: murG, CP982_28755.
Undecaprenyl-diphospho-N-acetylmuramoyl-(N-acetylglucosamine)-L-alanyl-gamma-D-glutamyl-L-lysyl-D-alanyl-D-alanine <=> Undecaprenyl-diphospho-N-acetylmuramoyl-(N-acetylglucosamine)-L-alanyl-D-isoglutaminyl-L-lysyl-D-alanyl-D-alanine. ATP + Undecaprenyl-diphospho-N-acetylmuramoyl-(N-acetylglucosamine)-L-alanyl-gamma-D-glutamyl-L-lysyl-D-alanyl-D-alanine + Ammonia <=> ADP + Orthophosphate + Undecaprenyl-diphospho-N-acetylmuramoyl-(N-acetylglucosamine)-L-alanyl-D-isoglutaminyl-L-lysyl-D-alanyl-D-alanine (R05030, EC 6.3.5.13). Catalysed by lipid II isoglutaminyl synthase (glutamine-hydrolysing): CP982_06505; lipid II isoglutaminyl synthase (glutamine-hydrolysing): CP982_06500.
XTP <=> Xanthosine 5'-phosphate. XTP + H2O <=> Xanthosine 5'-phosphate + Diphosphate (R02720, EC 3.6.1.66). Catalysed by XTP/dITP diphosphohydrolase: rdgB.
Pantetheine <=> Pantetheine 4'-phosphate. ATP + Pantetheine <=> ADP + Pantetheine 4'-phosphate (R02971, EC 2.7.1.33). Catalysed by type I pantothenate kinase: CP982_25400; type III pantothenate kinase: CP982_23755.
UDP-N-acetylmuramoyl-L-alanine <=> UDP-N-acetylmuramate. ATP + UDP-N-acetylmuramate + L-Alanine <=> ADP + Orthophosphate + UDP-N-acetylmuramoyl-L-alanine (R03193, EC 6.3.2.8). Catalysed by UDP-N-acetylmuramate--alanine ligase: CP982_31850.
O-Acetyl-L-homoserine <=> L-Cystathionine. O-Acetyl-L-homoserine + L-Cysteine <=> L-Cystathionine + Acetate (R03217, EC 2.5.1.48). Catalysed by cystathionine gamma-synthase: CP982_26570.
4-Trimethylammoniobutanal <=> 4-Trimethylammoniobutanoate. 4-Trimethylammoniobutanal + NAD+ + H2O <=> 4-Trimethylammoniobutanoate + NADH + H+ (R03283, EC 1.2.1.3). Catalysed by aldehyde dehydrogenase (NAD+): CP982_09995, CP982_13620, CP982_23540, CP982_26390, CP982_38230.
3-Carboxy-cis,cis-muconate <=> 3,4-Dihydroxybenzoate. 3,4-Dihydroxybenzoate + Oxygen <=> 3-Carboxy-cis,cis-muconate (R01631, EC 1.13.11.3). Catalysed by protocatechuate 3,4-dioxygenase, alpha subunit: pcaG (CP982_33830); protocatechuate 3,4-dioxygenase, beta subunit: pcaH (CP982_33835).
2-Carboxy-2,5-dihydro-5-oxofuran-2-acetate <=> 2-Oxo-2,3-dihydrofuran-5-acetate. 2-Carboxy-2,5-dihydro-5-oxofuran-2-acetate <=> 2-Oxo-2,3-dihydrofuran-5-acetate + CO2 (R03470, EC 4.1.1.44). Catalysed by 4-carboxymuconolactone decarboxylase: CP982_35170; 3-oxoadipate enol-lactonase / 4-carboxymuconolactone decarboxylase: pcaC.
2',3'-Cyclic AMP <=> 3'-AMP. 2',3'-Cyclic AMP + H2O <=> 3'-AMP (R03537, EC 3.1.4.16). Catalysed by 2',3'-cyclic-nucleotide 2'-phosphodiesterase / 3'-nucleotidase: CP982_11820.
3'-AMP <=> Adenosine. 3'-AMP + H2O <=> Adenosine + Orthophosphate (R01562, EC 3.1.3.6). Catalysed by 2',3'-cyclic-nucleotide 2'-phosphodiesterase / 3'-nucleotidase: CP982_11820.
2',3'-Cyclic UMP <=> 3'-UMP. 2',3'-Cyclic UMP + H2O <=> 3'-UMP (R03538, EC 3.1.4.16). Catalysed by 2',3'-cyclic-nucleotide 2'-phosphodiesterase / 3'-nucleotidase: CP982_11820.
3'-UMP <=> Uridine. 3'-UMP + H2O <=> Uridine + Orthophosphate (R01877, EC 3.1.3.6). Catalysed by 2',3'-cyclic-nucleotide 2'-phosphodiesterase / 3'-nucleotidase: CP982_11820.
Cyanate <=> Carbamate. Cyanate + H+ + HCO3- <=> CO2 + Carbamate (R03546, EC 4.2.1.104). Catalysed by cyanate lyase: cynS (CP982_01425).
Carbamate <=> Carbamoyl phosphate. ATP + Carbamate <=> ADP + Carbamoyl phosphate (R01395, EC 6.3.5.5). Catalysed by carbamoyl-phosphate synthase large subunit: CP982_08740; carbamoyl-phosphate synthase small subunit: CP982_08745.
D-Allose 6-phosphate <=> D-Allulose 6-phosphate (R09030, EC 5.3.1.6). Catalysed by ribose 5-phosphate isomerase B: CP982_15890.
L-Selenocysteine <=> L-Alanine + Hydrogen selenide. L-Selenocysteine + Reduced acceptor <=> Hydrogen selenide + L-Alanine + Acceptor (R03599, EC 4.4.1.16). Catalysed by cysteine desulfurase / selenocysteine lyase: CP982_11255, CP982_34540.
5,6-Dihydroxyindole <=> Indole-5,6-quinone. 2 5,6-Dihydroxyindole + Oxygen <=> 2 Indole-5,6-quinone + 2 H2O (R04884, EC 1.14.18.1). Catalysed by tyrosinase: CP982_17385, CP982_21845.
2-Dehydro-3-deoxy-L-fuconate <=> L-Fuconate. L-Fuconate <=> 2-Dehydro-3-deoxy-L-fuconate + H2O (R03688, EC 4.2.1.68). Catalysed by L-fuconate dehydratase: CP982_35495.
Aminoacetone <=> Methylglyoxal. Aminoacetone + H2O + Oxygen <=> Methylglyoxal + Ammonia + Hydrogen peroxide (R02529, EC 1.4.3.21). Catalysed by primary-amine oxidase: CP982_32015.
Phylloquinone <=> Phylloquinol. Phylloquinone + NADH + H+ <=> Phylloquinol + NAD+ (R03816, EC 1.6.5.2). Catalysed by NAD(P)H dehydrogenase (quinone): CP982_04290; NAD(P)H dehydrogenase (quinone): CP982_28305, CP982_29800; NAD(P)H dehydrogenase (quinone): CP982_21185, CP982_24925.
Glutaminyl-tRNA <=> L-Glutamyl-tRNA(Gln). Glutaminyl-tRNA + L-Glutamate + Orthophosphate + ADP <=> L-Glutamyl-tRNA(Gln) + L-Glutamine + ATP + H2O (R03905, EC 6.3.5.7). Catalysed by aspartyl-tRNA(Asn)/glutamyl-tRNA(Gln) amidotransferase subunit A: CP982_16725, gatA (CP982_29315), CP982_37480; aspartyl-tRNA(Asn)/glutamyl-tRNA(Gln) amidotransferase subunit B: gatB (CP982_29325); aspartyl-tRNA(Asn)/glutamyl-tRNA(Gln) amidotransferase subunit C: gatC (CP982_29310).
2',3'-Cyclic CMP <=> 3'-CMP. 2',3'-Cyclic CMP + H2O <=> 3'-CMP (R03929, EC 3.1.4.16). Catalysed by 2',3'-cyclic-nucleotide 2'-phosphodiesterase / 3'-nucleotidase: CP982_11820.
3'-CMP <=> Cytidine. 3'-CMP + H2O <=> Cytidine + Orthophosphate (R02370, EC 3.1.3.6). Catalysed by 2',3'-cyclic-nucleotide 2'-phosphodiesterase / 3'-nucleotidase: CP982_11820.
3-Hydroxyisovaleryl-CoA <=> 3-Methylcrotonyl-CoA. 3-Hydroxyisovaleryl-CoA <=> 3-Methylcrotonyl-CoA + H2O (R04137, EC 4.2.1.17). Catalysed by enoyl-CoA hydratase: CP982_29065, CP982_37525; 3-hydroxyacyl-CoA dehydrogenase / enoyl-CoA hydratase / 3-hydroxybutyryl-CoA epimerase: CP982_34035.
Globoside <=> alpha-D-Galactosyl-(1->4)-beta-D-galactosyl-(1->4)-beta-D-glucosyl-(1<->1)-ceramide. alpha-D-Galactosyl-(1->4)-beta-D-galactosyl-(1->4)-beta-D-glucosyl-(1<->1)-ceramide + N-Acetyl-D-galactosamine <=> Globoside + H2O (R04184, EC 3.2.1.52). Catalysed by hexosaminidase: CP982_16550, CP982_17450, CP982_26180.
alpha-D-Galactosyl-(1->4)-beta-D-galactosyl-(1->4)-beta-D-glucosyl-(1<->1)-ceramide <=> Lactosylceramide. alpha-D-Galactosyl-(1->4)-beta-D-galactosyl-(1->4)-beta-D-glucosyl-(1<->1)-ceramide + H2O <=> D-Galactose + Lactosylceramide (R03618, EC 3.2.1.22). Catalysed by alpha-galactosidase: CP982_34240, CP982_37845.
(2S,3S)-3-Hydroxy-2-methylbutanoyl-CoA <=> 2-Methylacetoacetyl-CoA. (2S,3S)-3-Hydroxy-2-methylbutanoyl-CoA + NAD+ <=> 2-Methylacetoacetyl-CoA + NADH + H+ (R04203, EC 1.1.1.35). Catalysed by 3-hydroxyacyl-CoA dehydrogenase / enoyl-CoA hydratase / 3-hydroxybutyryl-CoA epimerase: CP982_34035.
(2S,3S)-3-Hydroxy-2-methylbutanoyl-CoA <=> 2-Methylbut-2-enoyl-CoA. (2S,3S)-3-Hydroxy-2-methylbutanoyl-CoA <=> 2-Methylbut-2-enoyl-CoA + H2O (R04204, EC 4.2.1.17). Catalysed by enoyl-CoA hydratase: CP982_29065, CP982_37525; 3-hydroxyacyl-CoA dehydrogenase / enoyl-CoA hydratase / 3-hydroxybutyryl-CoA epimerase: CP982_34035.
2-Methylbut-2-enoyl-CoA <=> (S)-2-Methylbutanoyl-CoA. (S)-2-Methylbutanoyl-CoA + Acceptor <=> 2-Methylbut-2-enoyl-CoA + Reduced acceptor (R03172, EC 1.3.8.5, 1.3.8.7). Catalysed by acyl-CoA dehydrogenase: CP982_09915, CP982_31230, CP982_31395, CP982_40005; short-chain 2-methylacyl-CoA dehydrogenase: CP982_16525.
O-1-Alk-1-enyl-2-acyl-sn-glycero-3-phosphoethanolamine <=> 1-Alkenyl-2-acylglycerol. O-1-Alk-1-enyl-2-acyl-sn-glycero-3-phosphoethanolamine + H2O <=> 1-Alkenyl-2-acylglycerol + Ethanolamine phosphate (R07381, EC 3.1.4.3). Catalysed by phospholipase C: CP982_29330, CP982_33730.
N-Acetyl-D-galactosaminyl-(N-acetylneuraminyl)-D-galactosyl-D-glucosylceramide <=> GM3. N-Acetyl-D-galactosaminyl-(N-acetylneuraminyl)-D-galactosyl-D-glucosylceramide + H2O <=> GM3 + N-Acetyl-D-galactosamine (R04586, EC 3.2.1.52). Catalysed by hexosaminidase: CP982_16550, CP982_17450, CP982_26180.
GM3 <=> Lactosylceramide. Lactosylceramide + N-Acetylneuraminate <=> GM3 + H2O (R03491, EC 3.2.1.18). Catalysed by sialidase-1: CP982_13210, CP982_33450.
3-(3-Hydroxyphenyl)propanoic acid <=> 3-(2,3-Dihydroxyphenyl)propanoate. 3-(3-Hydroxyphenyl)propanoic acid + Oxygen + NADH + H+ <=> 3-(2,3-Dihydroxyphenyl)propanoate + H2O + NAD+ (R06786, EC 1.14.13.127). Catalysed by 3-(3-hydroxy-phenyl)propionate hydroxylase: CP982_00215, CP982_00260, CP982_35150.
Phenylpropanoate <=> cis-3-(Carboxy-ethyl)-3,5-cyclo-hexadiene-1,2-diol. Phenylpropanoate + Oxygen + NADH + H+ <=> cis-3-(Carboxy-ethyl)-3,5-cyclo-hexadiene-1,2-diol + NAD+ (R06782, EC 1.14.12.19). Catalysed by 3-phenylpropionate/trans-cinnamate dioxygenase ferredoxin reductase component: CP982_12355, CP982_14950; 3-phenylpropionate/trans-cinnamate dioxygenase ferredoxin component: CP982_08280, CP982_11265.
5-Hydroxyindoleacetaldehyde <=> 5-Hydroxyindoleacetate. 5-Hydroxyindoleacetaldehyde + NAD+ + H2O <=> 5-Hydroxyindoleacetate + H+ + NADH (R04903, EC 1.2.1.3). Catalysed by aldehyde dehydrogenase (NAD+): CP982_09995, CP982_13620, CP982_23540, CP982_26390, CP982_38230.
Se-Methyl-L-selenocysteine <=> Methaneselenol. Se-Methyl-L-selenocysteine + H2O <=> Pyruvate + Ammonia + Methaneselenol (R09366, EC 4.4.1.1). Catalysed by cystathionine gamma-lyase: CP982_21390.
L-Selenocysteine <=> L-Selenocystathionine. O-Phosphorylhomoserine + L-Selenocysteine <=> L-Selenocystathionine + Orthophosphate (R04944, EC 2.5.1.48). Catalysed by cystathionine gamma-synthase: CP982_26570.
L-Selenocystathionine <=> Selenohomocysteine. L-Selenocystathionine + H2O <=> Selenohomocysteine + Ammonia + Pyruvate (R04941, EC 4.4.1.13). Catalysed by cysteine-S-conjugate beta-lyase: CP982_22800.
Selenohomocysteine <=> L-Selenomethionine. Selenohomocysteine + 5-Methyltetrahydropteroyltri-L-glutamate <=> L-Selenomethionine + Tetrahydropteroyltri-L-glutamate (R09365, EC 2.1.1.13, 2.1.1.14). Catalysed by 5-methyltetrahydrofolate--homocysteine methyltransferase: metH; 5-methyltetrahydropteroyltriglutamate--homocysteine methyltransferase: CP982_38535.
L-Selenomethionine <=> Methaneselenol. L-Selenomethionine + H2O <=> Methaneselenol + Ammonia + 2-Oxobutanoate (R04770, EC 4.4.1.1). Catalysed by cystathionine gamma-lyase: CP982_21390.
L-Selenomethionine <=> Selenomethionyl-tRNA(Met). ATP + L-Selenomethionine + tRNA(Met) <=> AMP + Diphosphate + Selenomethionyl-tRNA(Met) (R04773, EC 6.1.1.10). Catalysed by methionyl-tRNA synthetase: CP982_22250, CP982_39825.
L-Selenocysteine <=> L-Selenocystathionine. O-Succinyl-L-homoserine + L-Selenocysteine <=> L-Selenocystathionine + Succinate (R04946, EC 2.5.1.48). Catalysed by cystathionine gamma-synthase: CP982_26570.
GA2 <=> Lactosylceramide. GA2 + H2O <=> Lactosylceramide + N-Acetyl-D-galactosamine (R03492, EC 3.2.1.52). Catalysed by hexosaminidase: CP982_16550, CP982_17450, CP982_26180.
2',3'-Cyclic GMP <=> Guanosine 3'-phosphate. 2',3'-Cyclic GMP + H2O <=> Guanosine 3'-phosphate (R05135, EC 3.1.4.16). Catalysed by 2',3'-cyclic-nucleotide 2'-phosphodiesterase / 3'-nucleotidase: CP982_11820.
Guanosine 3'-phosphate <=> Guanosine. Guanosine 3'-phosphate + H2O <=> Guanosine + Orthophosphate (R02148, EC 3.1.3.6). Catalysed by 2',3'-cyclic-nucleotide 2'-phosphodiesterase / 3'-nucleotidase: CP982_11820.
trans-3-Chloroacrylic acid <=> trans-3-Chloroallyl aldehyde. trans-3-Chloroallyl aldehyde + H2O <=> trans-3-Chloroacrylic acid + 2 H+ (R05237, EC 1.2.1.3). Catalysed by aldehyde dehydrogenase (NAD+): CP982_09995, CP982_13620, CP982_23540, CP982_26390, CP982_38230.
trans-3-Chloroallyl aldehyde <=> trans-3-Chloro-2-propene-1-ol. trans-3-Chloro-2-propene-1-ol + NAD+ <=> trans-3-Chloroallyl aldehyde + NADH + H+ (R05233, EC 1.1.1.1). Catalysed by S-(hydroxymethyl)glutathione dehydrogenase / alcohol dehydrogenase: CP982_09990, CP982_13510; acetaldehyde dehydrogenase / alcohol dehydrogenase: CP982_40190.
cis-3-Chloroacrylic acid <=> cis-3-Chloroallyl aldehyde. cis-3-Chloroallyl aldehyde + H2O <=> cis-3-Chloroacrylic acid + 2 H+ (R05238, EC 1.2.1.3). Catalysed by aldehyde dehydrogenase (NAD+): CP982_09995, CP982_13620, CP982_23540, CP982_26390, CP982_38230.
cis-3-Chloroallyl aldehyde <=> cis-3-Chloro-2-propene-1-ol. cis-3-Chloro-2-propene-1-ol + NAD+ <=> cis-3-Chloroallyl aldehyde + NADH + H+ (R05234, EC 1.1.1.1). Catalysed by S-(hydroxymethyl)glutathione dehydrogenase / alcohol dehydrogenase: CP982_09990, CP982_13510; acetaldehyde dehydrogenase / alcohol dehydrogenase: CP982_40190.
Chloroacetic acid <=> Chloroacetaldehyde. Chloroacetaldehyde + NAD+ + H2O <=> Chloroacetic acid + NADH + H+ (R05286, EC 1.2.1.3). Catalysed by aldehyde dehydrogenase (NAD+): CP982_09995, CP982_13620, CP982_23540, CP982_26390, CP982_38230.
Chloroacetic acid <=> Glycolate. Chloroacetic acid + H2O <=> Glycolate + Hydrochloric acid (R05287, EC 3.8.1.3). Catalysed by haloacetate dehalogenase: CP982_23430.
Adipate semialdehyde <=> Adipate. Adipate semialdehyde + NADP+ + H2O <=> Adipate + NADPH + H+ (R05099, EC 1.2.1.4). Catalysed by NADP-dependent aldehyde dehydrogenase: CP982_11050.
cis-2-Chloro-4-carboxymethylenebut-2-en-1,4-olide <=> 2-Chloromaleylacetate. cis-2-Chloro-4-carboxymethylenebut-2-en-1,4-olide + H2O <=> 2-Chloromaleylacetate (R05511, EC 3.1.1.45). Catalysed by carboxymethylenebutenolidase: CP982_01265.
Cobalt-precorrin 3 <=> Cobalt-precorrin 4. Cobalt-precorrin 3 + S-Adenosyl-L-methionine <=> Cobalt-precorrin 4 + S-Adenosyl-L-homocysteine (R05809, EC 2.1.1.131). Catalysed by precorrin-2 C20-methyltransferase / precorrin-3B C17-methyltransferase: CP982_23075.
L-Allothreonine <=> Glycine. L-Allothreonine <=> Glycine + Acetaldehyde (R06171, EC 4.1.2.48). Catalysed by threonine aldolase: CP982_37780.
(R,R)-Tartaric acid <=> 2-Hydroxy-3-oxosuccinate. (R,R)-Tartaric acid + NAD+ <=> 2-Hydroxy-3-oxosuccinate + NADH + H+ (R06180, EC 1.1.1.93). Catalysed by tartrate dehydrogenase/decarboxylase / D-malate dehydrogenase: CP982_03450.
(R)-Lipoate <=> Lipoyl-AMP. ATP + (R)-Lipoate <=> Diphosphate + Lipoyl-AMP (R07770, EC 6.3.1.20). Catalysed by lipoate---protein ligase: CP982_32925.
4-Fluoromuconolactone <=> 2-Maleylacetate. 4-Fluoromuconolactone + H2O <=> 2-Maleylacetate + Hydrofluoric acid (R08121, EC 3.1.1.45). Catalysed by carboxymethylenebutenolidase: CP982_01265.
7,9,12-Decaketide intermediate 4 <=> 7,9,12-Decaketide intermediate 5. 7,9,12-Decaketide intermediate 4 + NADPH + H+ <=> 7,9,12-Decaketide intermediate 5 + NADP+ (R09264, EC 1.1.1.-). Catalysed by ketoreductase: CP982_18990.
1D-chiro-Inositol <=> 1-Keto-D-chiro-inositol. 1D-chiro-Inositol + NAD+ <=> 1-Keto-D-chiro-inositol + NADH + H+ (R09951, EC 1.1.1.369). Catalysed by myo-inositol 2-dehydrogenase / D-chiro-inositol 1-dehydrogenase: CP982_32760, CP982_35240, CP982_39580.
Linamarin <=> Acetone cyanohydrin. Linamarin + H2O <=> Acetone cyanohydrin + beta-D-Glucose (R10040, EC 3.2.1.21). Catalysed by beta-glucosidase: bglX; beta-glucosidase: CP982_15320, CP982_16620.
(S)-2-Aminobutanoate <=> 2-Oxobutanoate. (S)-2-Aminobutanoate + 2-Oxoglutarate <=> 2-Oxobutanoate + L-Glutamate (R10991, EC 2.6.1.42). Catalysed by branched-chain amino acid aminotransferase: CP982_09035, CP982_29500, CP982_34805.
(S)-2-Aminobutanoate <=> gamma-L-Glutamyl-L-2-aminobutyrate. ATP + L-Glutamate + (S)-2-Aminobutanoate <=> ADP + Orthophosphate + gamma-L-Glutamyl-L-2-aminobutyrate (R10993, EC 6.3.2.2). Catalysed by glutamate---cysteine ligase: egtA.
(R)-Lipoate <=> Enzyme N6-(lipoyl)lysine. ATP + (R)-Lipoate + [Lipoyl-carrier protein]-L-lysine <=> Protein N6-(lipoyl)lysine + AMP + Diphosphate (R11143, EC 6.3.1.20). Catalysed by lipoate---protein ligase: CP982_32925.
(R)-Lipoate <=> Lipoylprotein. ATP + (R)-Lipoate + Glycine cleavage system H <=> Lipoylprotein + AMP + Diphosphate (R12433, EC 6.3.1.20). Catalysed by lipoate---protein ligase: CP982_32925.
Dihydrolipoate <=> Dihydrolipoyl-AMP. ATP + Dihydrolipoate <=> Dihydrolipoyl-AMP + Diphosphate (R12434). Catalysed by lipoate---protein ligase: CP982_32925.
Bilirubin <=> Biliverdin. Bilirubin + Oxidised coenzyme F420-(gamma-Glu)n <=> Biliverdin + Reduced coenzyme F420-(gamma-Glu)n (R12481, EC 1.3.98.-). Catalysed by F420H(2)-dependent biliverdin reductase: CP982_22740.
Daidzin <=> Daidzein. Daidzin + H2O <=> Daidzein + beta-D-Glucose (R13051, EC 3.2.1.21). Catalysed by beta-glucosidase: bglX; beta-glucosidase: CP982_15320, CP982_16620.
2-Aminoethylphosphonate <=> Phosphonoacetaldehyde. 2-Aminoethylphosphonate + Oxygen + H2O <=> Phosphonoacetaldehyde + Ammonia + Hydrogen peroxide (R13389, EC 1.5.3.27). Catalysed by 2-(methylaminoethyl)phosphonate oxidase: CP982_16930.
Acyl-[acyl-carrier protein] + Malonyl-[acyl-carrier protein] <=> 3-Oxoacyl-[acyl-carrier protein] + CO2 + Acyl-carrier protein (R02768, EC 2.3.1.179). Catalysed by 3-oxoacyl-[acyl-carrier-protein] synthase II: CP982_05315, CP982_05320, CP982_05325, fabF.

Other genes on the map
CP982_18465: acyl-CoA desaturase [K00507; EC 1.14.19.1]
CP982_23135: acyl-CoA desaturase [K00507; EC 1.14.19.1]
CP982_36915: acyl-CoA desaturase [K00507; EC 1.14.19.1]
atpB (CP982_28460): ATP synthase F0 subunit [K02108]
atpE (CP982_28465): ATP synthase F0 subunit [K02110]
CP982_28480: F0F1 ATP synthase subunit alpha [K02111; EC 7.1.2.2, 7.2.2.1]
atpD (CP982_28490): F0F1 ATP synthase subunit beta [K02112; EC 7.1.2.2, 7.2.2.1]
CP982_28475: F0F1 ATP synthase subunit delta [K02113]
CP982_28495: F0F1 ATP synthase subunit epsilon [K02114]
CP982_28485: F0F1 ATP synthase subunit gamma [K02115]
ctaD (CP982_10330): cytochrome c oxidase subunit I [K02274; EC 7.1.1.9]
ctaD (CP982_12610): cytochrome c oxidase subunit I [K02274; EC 7.1.1.9]
ctaD (CP982_22405): cytochrome c oxidase subunit I [K02274; EC 7.1.1.9]
coxB (CP982_12615): cytochrome c oxidase subunit II [K02275; EC 7.1.1.9]
CP982_12590: heme-copper oxidase subunit III [K02276; EC 7.1.1.9]
nagB (CP982_27800): glucosamine-6-phosphate deaminase [K02564; EC 3.5.99.6]
CP982_12260: penicillin-binding protein 2 [K03587; EC 3.4.16.4]
CP982_02305: FAD-dependent oxidoreductase [K03885; EC 1.6.5.9]
CP982_18250: NAD(P)/FAD-dependent oxidoreductase [K03885; EC 1.6.5.9]
CP982_20565: NAD(P)/FAD-dependent oxidoreductase [K03885; EC 1.6.5.9]
CP982_21455: oxidoreductase [K03885; EC 1.6.5.9]
CP982_33150: NAD(P)/FAD-dependent oxidoreductase [K03885; EC 1.6.5.9]
CP982_12585: cystathionine beta-lyase [K03889; EC 7.1.1.8]
CP982_12580: Rieske (2Fe-2S) protein [K03890; EC 7.1.1.8]
CP982_12575: ubiquinol-cytochrome c reductase cytochrome b subunit [K03891; EC 7.1.1.8]
CP982_33695: cytochrome bc complex cytochrome b subunit [K03891; EC 7.1.1.8]
CP982_11080: penicillin-binding protein 2 [K05364]
CP982_21945: penicillin-binding protein 2 [K05364]
CP982_28140: penicillin-binding protein 2 [K05364]
CP982_26920: penicillin-binding protein [K05366; EC 2.4.99.28, 3.4.16.4]
mrdA (CP982_15740): penicillin-binding protein 2 [K05515; EC 3.4.16.4]
CP982_12835: D-alanyl-D-alanine carboxypeptidase [K07258; EC 3.4.16.4]
CP982_19060: D-alanyl-D-alanine carboxypeptidase [K07258; EC 3.4.16.4]
CP982_22145: D-alanyl-D-alanine carboxypeptidase [K07258; EC 3.4.16.4]
CP982_26090: DUF5136 domain-containing protein [K07258; EC 3.4.16.4]
CP982_39585: D-alanyl-D-alanine carboxypeptidase [K07258; EC 3.4.16.4]
dacB (CP982_17560): D-alanyl-D-alanine carboxypeptidase/D-alanyl-D-alanine-endopeptidase [K07259; EC 3.4.16.4, 3.4.21.-]
dacB (CP982_23595): D-alanyl-D-alanine carboxypeptidase/D-alanyl-D-alanine-endopeptidase [K07259; EC 3.4.16.4, 3.4.21.-]
CP982_05200: peptidase M15 [K07260; EC 3.4.17.14]
CP982_34370: L-lysine 6-monooxygenase [K10531; EC 1.14.13.195, 1.14.13.196]
CP982_39295: L-lysine 6-monooxygenase [K10531; EC 1.14.13.195, 1.14.13.196]
CP982_16265: hypothetical protein [K13687; EC 2.4.2.-]
CP982_17710: hypothetical protein [K14340; EC 2.4.1.-]
CP982_41330: hypothetical protein [K14340; EC 2.4.1.-]
CP982_23105: DoxX family protein [K16937; EC 1.8.5.2]
CP982_25630: DoxX family protein [K16937; EC 1.8.5.2]
CP982_40110: DoxX family membrane protein [K16937; EC 1.8.5.2]
CP982_24500: acyl-coenzyme A--6-aminopenicillanic-acid-acyltransferase form [K19200]
CP982_03190: DUF1702 family protein [K21161]
CP982_03195: CRTAC1 family protein [K21162]
CP982_03200: enediyne biosynthesis protein [K21163]
CP982_12890: haloacid dehalogenase-like hydrolase [K21830; EC 3.1.3.75]
CP982_02670: acyl-CoA desaturase [K22769; EC 1.14.19.-]
CP982_02675: ferredoxin reductase [K22770]
CP982_12605: cytochrome c oxidase subunit 4 [K27109; EC 7.1.1.9]

Modules complete in this genome
Valine/isoleucine biosynthesis, pyruvate => valine / 2-oxobutanoate => isoleucine (M00019)
Serine biosynthesis, glycerate-3P => serine (M00020)
GABA (gamma-Aminobutyrate) shunt (M00027)
Tetrahydrofolate biosynthesis, GTP => THF (M00126)
C10-C20 isoprenoid biosynthesis, bacteria (M00364)
C10-C20 isoprenoid biosynthesis, archaea (M00365)
Histidine biosynthesis, PRPP => histidine (M00026)
Ornithine biosynthesis, glutamate => ornithine (M00028)
Methionine degradation (M00035)
De novo purine biosynthesis, PRPP + glutamine => IMP (M00048)
Adenine ribonucleotide biosynthesis, IMP => ADP,ATP (M00049)
Guanine ribonucleotide biosynthesis, IMP => GDP,GTP (M00050)
Pyrimidine ribonucleotide biosynthesis, UMP => UDP/UTP,CDP/CTP (M00052)
Polyamine biosynthesis, arginine => ornithine => putrescine (M00134)
Ectoine biosynthesis, aspartate => ectoine (M00033)
Deoxyribonucleotide biosynthesis, ADP/GDP/CDP/UDP => dATP/dGTP/dCTP/dUTP (M00053)
beta-Oxidation, acyl-CoA synthesis (M00086)
Cysteine biosynthesis, homocysteine + serine => cysteine (M00338)
NADH:quinone oxidoreductase, prokaryotes (M00144)
Succinate dehydrogenase, prokaryotes (M00149)
Citrate cycle, first carbon oxidation, oxaloacetate => 2-oxoglutarate (M00010)
Citrate cycle, second carbon oxidation, 2-oxoglutarate => oxaloacetate (M00011)
Glyoxylate cycle (M00012)
Glycolysis, core module involving three-carbon compounds (M00002)
Gluconeogenesis, oxaloacetate => fructose-6P (M00003)
Pentose phosphate pathway (Pentose phosphate cycle) (M00004)
PRPP biosynthesis, ribose-5P => PRPP (M00005)
Pentose phosphate pathway, oxidative phase, glucose-6P => ribulose-5P (M00006)
Glycolysis (Embden-Meyerhof pathway), glucose => pyruvate (M00001)
NAD biosynthesis, aspartate => quinolinate => NAD (M00115)
Pantothenate biosynthesis, valine/L-aspartate => pantothenate (M00119)
Pentose phosphate pathway, non-oxidative phase, fructose-6P => ribose-5P (M00007)
Citrate cycle (TCA cycle, Krebs cycle) (M00009)
Proline biosynthesis, glutamate => proline (M00015)
Lysine biosynthesis, succinyl-DAP pathway, aspartate => lysine (M00016)
Threonine biosynthesis, aspartate => homoserine => threonine (M00018)
Coenzyme A biosynthesis, pantothenate => CoA (M00120)
Cobalamin biosynthesis, cobyrinate a,c-diamide => cobalamin (M00122)
Biotin biosynthesis, pimeloyl-ACP/CoA => biotin (M00123)
Clavaminate biosynthesis, arginine + glyceraldehyde-3P => clavaminate (M00674)
C5 isoprenoid biosynthesis, non-mevalonate pathway (M00096)
Propanoyl-CoA metabolism, propanoyl-CoA => succinyl-CoA (M00741)
Assimilatory sulfate reduction, sulfate => H2S (M00176)
Type II polyketide backbone biosynthesis, acyl-CoA + malonyl-CoA => polyketide (M00778)
Purine degradation, xanthine => urea (M00546)
Cytochrome bc1 complex respiratory unit (M00151)
Cytochrome c oxidase, prokaryotes (M00155)
Glycine cleavage system (M00621)
Galactose degradation, Leloir pathway, galactose => alpha-D-glucose-1P (M00632)
UDP-Gal biosynthesis, Gal => UDP-Gal (M00554)
Dissimilatory nitrate reduction, nitrate => ammonia (M00530)
Isoleucine biosynthesis, threonine => 2-oxobutanoate => isoleucine (M00570)
F-type ATPase, prokaryotes and chloroplasts (M00157)
Phosphate acetyltransferase-acetate kinase pathway, acetyl-CoA => acetate (M00579)
Leucine biosynthesis, 2-oxoisovalerate => 2-oxoisocaproate (M00432)
CAM (Crassulacean acid metabolism), dark (M00168)
Pyruvate oxidation, pyruvate => acetyl-CoA (M00307)
beta-Oxidation (M00087)
Phosphatidylethanolamine (PE) biosynthesis, PA => PS => PE (M00093)
Arginine biosynthesis, ornithine => arginine (M00844)
Siroheme biosynthesis, glutamyl-tRNA => siroheme (M00846)
Undecylprodigiosin biosynthesis, L-proline => undecylprodigiosin (M00838)
Lipoic acid biosynthesis, plants and bacteria, octanoyl-ACP => dihydrolipoyl-E2/H (M00881)
Pyrimidine deoxyribonucleotide biosynthesis, UDP => dTTP (M00938)
Proline degradation, proline => glutamate (M00970)
Proline metabolism (M00972)
Heme biosynthesis, bacteria, glutamyl-tRNA => coproporphyrin III => heme (M00926)
UDP-GlcNAc biosynthesis, prokaryotes, Fru-6P => UDP-GlcNAc (M00909)
Adenine ribonucleotide degradation, AMP => Urate (M00958)
Pyridoxal phosphate biosynthesis, R5P + glyceraldehyde-3P + glutamine => pyridoxal-P (M00916)
Thiamine salvage pathway, HMP/HET => TMP (M00899)
Menaquinone biosynthesis, futalosine pathway (M00930)
UDP-MurNAc biosynthesis, Fru-6P => UDP-MurNAc (M00995)
Ornithine-ammonia cycle (M00978)
GDP-Man biosynthesis, Fru-6P => GDP-Man (M01000)

Related pathways
Glycolysis / Gluconeogenesis; Citrate cycle (TCA cycle); Pentose phosphate pathway; Pentose and glucuronate interconversions; Fructose and mannose metabolism; Galactose metabolism; Ascorbate and aldarate metabolism; Fatty acid biosynthesis; Fatty acid degradation; Mycolic acid biosynthesis; Ubiquinone and other terpenoid-quinone biosynthesis; Oxidative phosphorylation; Arginine biosynthesis; Purine metabolism; Pyrimidine metabolism; Alanine, aspartate and glutamate metabolism; Tetracycline biosynthesis; Glycine, serine and threonine metabolism; Monobactam biosynthesis; Cysteine and methionine metabolism; Valine, leucine and isoleucine degradation; Valine, leucine and isoleucine biosynthesis; Lysine biosynthesis; Lysine degradation; Penicillin and cephalosporin biosynthesis; Arginine and proline metabolism; Clavulanic acid biosynthesis; Carbapenem biosynthesis; Prodigiosin biosynthesis; Histidine metabolism; Tyrosine metabolism; Phenylalanine metabolism; Chlorocyclohexane and chlorobenzene degradation; Benzoate degradation; Fluorobenzoate degradation; Tryptophan metabolism; Phenylalanine, tyrosine and tryptophan biosynthesis; Novobiocin biosynthesis; Phenazine biosynthesis; beta-Alanine metabolism; Taurine and hypotaurine metabolism; Phosphonate and phosphinate metabolism; Selenocompound metabolism; Cyanoamino acid metabolism; D-Amino acid metabolism; Glutathione metabolism; Starch and sucrose metabolism; Other glycan degradation; Other types of O-glycan biosynthesis; Mannose type O-glycan biosynthesis; Amino sugar and nucleotide sugar metabolism; Streptomycin biosynthesis; Polyketide sugar unit biosynthesis; Acarbose and validamycin biosynthesis; O-Antigen nucleotide sugar biosynthesis; O-Antigen repeat unit biosynthesis; Exopolysaccharide biosynthesis; Peptidoglycan biosynthesis; Teichoic acid biosynthesis; Glycerolipid metabolism; Inositol phosphate metabolism; Glycerophospholipid metabolism; Arabinogalactan biosynthesis - Mycobacterium; alpha-Linolenic acid metabolism; Sphingolipid metabolism; Pyruvate metabolism; Xylene degradation; Toluene degradation; Chloroalkane and chloroalkene degradation; Naphthalene degradation; Aminobenzoate degradation; Glyoxylate and dicarboxylate metabolism; Nitrotoluene degradation; Propanoate metabolism; Styrene degradation; Butanoate metabolism; C5-Branched dibasic acid metabolism; One carbon pool by folate; Methane metabolism; Carbon fixation by Calvin cycle; Other carbon fixation pathways; Thiamine metabolism; Riboflavin metabolism; Vitamin B6 metabolism; Nicotinate and nicotinamide metabolism; Pantothenate and CoA biosynthesis; Biotin metabolism; Lipoic acid metabolism; Folate biosynthesis; Porphyrin metabolism; Terpenoid backbone biosynthesis; Carotenoid biosynthesis; Pinene, camphor and geraniol degradation; Sesquiterpenoid and triterpenoid biosynthesis; Nitrogen metabolism; Sulfur metabolism; Caprolactam degradation; Degradation of flavonoids; Steroid degradation; Biosynthesis of various antibiotics; Biosynthesis of various plant secondary metabolites; Biosynthesis of unsaturated fatty acids; Biosynthesis of ansamycins; Biosynthesis of siderophore group nonribosomal peptides; Biosynthesis of vancomycin group antibiotics; Biosynthesis of type II polyketide backbone; Biosynthesis of type II polyketide products; Biosynthesis of enediyne antibiotics
